Glycine, serine and threonine metabolism in Akkermansia muciniphila (strain ATCC BAA-835)
Subsystem of Path2Models BMID000000140891, a genome-scale metabolic model of Akkermansia muciniphila (strain ATCC BAA-835). It holds 24 reactions and 37 genes.
The model assigns no subsystems; reactions are grouped by the KEGG pathway of their KEGG reaction, so a group may be only a fragment of its pathway. Arrows are two-way because the pipeline did not curate directions.

1. ATP:L-aspartate 4-phosphotransferase, EC 2.7.2.4
   ATP + L-aspartate(1-) <=> 4-phosphonato-L-aspartic acid(2-) + ADP  (intracellular)
   Genes: Amuc_1965 or MetaCyc_GHZ7_2022_MONOMER

2. L-Aspartate-4-semialdehyde:NADP+ oxidoreductase (phosphorylating), EC 1.2.1.11
   H(+) + 4-phosphonato-L-aspartic acid(2-) + NADPH <=> L-aspartate 4-semialdehyde + NADP(+) + phosphate  (intracellular)
   Genes: Amuc_1265 or MetaCyc_GHZ7_1306_MONOMER

3. L-Homoserine:NAD+ oxidoreductase, EC 1.1.1.3
   H(+) + NADH(2-) + L-aspartate 4-semialdehyde <=> L-homoserine zwitterion + NAD(+)  (intracellular)
   Genes: Amuc_1964

4. L-homoserine:NADP+ oxidoreductase, EC 1.1.1.3
   H(+) + L-aspartate 4-semialdehyde + NADPH <=> L-homoserine zwitterion + NADP(+)  (intracellular)
   Genes: Amuc_1964 or MetaCyc_GHZ7_2021_MONOMER

5. 3-Phospho-D-glycerate:NAD+ 2-oxidoreductase, EC 1.1.1.95
   H(+) + NADH(2-) + 3-phospho-hydroxypyruvate <=> 3-phospho-D-glycerate + NAD(+)  (intracellular)
   Genes: Amuc_0705 or MetaCyc_GHZ7_728_MONOMER

6. 2-Phospho-D-glycerate 2,3-phosphomutase, EC 5.4.2.1, 5.4.2.4
   3-phospho-D-glycerate <=> 2-phospho-D-glycerate  (intracellular)
   Genes: Amuc_0309 or MetaCyc_GHZ7_796_MONOMER or MetaCyc_GHZ7_329_MONOMER

7. L-threonine:NAD+ oxidoreductase, EC 1.1.1.103
   2 H(+) + NADH(2-) + L-2-amino-3-oxobutanoate <=> L-threonine zwitterion + NAD(+)  (intracellular)
   Genes: Amuc_0233 or MetaCyc_GHZ7_246_MONOMER

8. dihydrolipoylprotein:NAD+ oxidoreductase, EC 1.8.1.4
   H(+) + NADH(2-) + lipoylprotein <=> dihydrolipoylprotein + NAD(+)  (intracellular)
   Genes: Amuc_1689

9. S-aminomethyldihydrolipoylprotein:(6S)-tetrahydrofolate aminomethyltransferase (ammonia-forming), EC 2.1.2.10
   NH4(+) + dihydrolipoylprotein + (6R)-5,10-methylenetetrahydrofolate <=> (6S)-5,6,7,8-tetrahydrofolate + S(8)-aminomethyldihydrolipoylprotein  (intracellular)
   Genes: Amuc_0446

10. glycine:lipoylprotein oxidoreductase (decarboxylating and acceptor-aminomethylating), EC 1.4.4.2
   CO(2) + S(8)-aminomethyldihydrolipoylprotein <=> glycine + lipoylprotein  (intracellular)
   Genes: Amuc_0448

11. L-Allothreonine acetaldehyde-lyase, EC 4.1.2.48, 4.1.2.49, 4.1.2.5
   glycine + acetaldehyde <=> L-allothreonine zwitterion  (intracellular)
   Genes: Amuc_1162

12. L-threonine acetaldehyde-lyase (glycine-forming), EC 4.1.2.48, 4.1.2.5
   glycine + acetaldehyde <=> L-threonine zwitterion  (intracellular)
   Genes: Amuc_1162 or MetaCyc_GHZ7_1197_MONOMER

13. L-threonine ammonia-lyase (2-oxobutanoate-forming), EC 4.3.1.19
   NH4(+) + 2-oxobutanoate <=> L-threonine zwitterion  (intracellular)
   Genes: Amuc_0585 or MetaCyc_GHZ7_607_MONOMER

14. Acetyl-CoA:glycine C-acetyltransferase, EC 2.3.1.29, 2.3.1.37
   H(+) + CoA + L-2-amino-3-oxobutanoate <=> acetyl-CoA(4-) + glycine  (intracellular)
   Genes: Amuc_0077 or MetaCyc_GHZ7_83_MONOMER

15. 5,10-Methylenetetrahydrofolate:glycine hydroxymethyltransferase, EC 2.1.2.1
   (6R)-5,10-methylenetetrahydrofolate + H2O + glycine <=> L-serine + (6S)-5,6,7,8-tetrahydrofolate  (intracellular)
   Genes: Amuc_0446 or MetaCyc_GHZ7_1679_MONOMER

16. L-serine ammonia-lyase, EC 4.2.1.13, 4.3.1.15, 4.3.1.17, 4.3.1.19
   NH4(+) + pyruvate <=> L-serine  (intracellular)
   Genes: Amuc_1268 or Amuc_0585 or MetaCyc_GHZ7_1309_MONOMER

17. CDP-diacylglycerol:L-serine 3-phosphatidyltransferase, EC 2.7.8.8
   H(+) + CMP + 3-sn-phosphatidyl-L-serine <=> a CDP-diacylglycerol + L-serine  (intracellular)
   Genes: Amuc_1384 or MetaCyc_GHZ7_1426_MONOMER

18. L-serine hydro-lyase [adding 1-C-(indol-3-yl)glycerol 3-phosphate; L-tryptophan and glyceraldehyde-3-phosphate-forming], EC 4.2.1.20
   H2O + D-glyceraldehyde 3-phosphate + L-tryptophan zwitterion <=> L-serine + (1S,2R)-1-C-(indol-3-yl)glycerol 3-phosphate(2-)  (intracellular)
   Genes: Amuc_1535 or Amuc_1536 or Amuc_1700 or MetaCyc_GHZ7_1582_MONOMER or MetaCyc_GHZ7_1750_MONOMER or MetaCyc_GHZ7_1583_MONOMER

19. O-phospho-L-serine phosphohydrolase, EC 3.1.3.2, 3.1.3.26, 3.1.3.3, 3.1.3.8
   H2O + O-phospho-L-serine <=> L-serine + phosphate  (intracellular)

20. L-serine hydro-lyase (adding homocysteine; L-cystathionine-forming), EC 4.2.1.22
   H2O + L-cystathionine dizwitterion <=> homocysteine zwitterion + L-serine  (intracellular)
   Genes: MetaCyc_GHZ7_1342_MONOMER or MetaCyc_GHZ7_2071_MONOMER

21. Trimethylaminoacetate:L-homosysteine S-methyltransferase, EC 2.1.1.5
   homocysteine zwitterion + betaine <=> N,N-dimethylglycine zwitterion + L-methionine zwitterion  (intracellular)
   Genes: Amuc_1961

22. 3-Phosphoserine:2-oxoglutarate aminotransferase, EC 2.6.1.52
   2-oxoglutarate + O-phospho-L-serine <=> 3-phospho-hydroxypyruvate + L-glutamate  (intracellular)
   Genes: MetaCyc_GHZ7_726_MONOMER

23. L-cystathionine cysteine-lyase (deaminating; 2-oxobutanoate-forming), EC 4.4.1.1
   H2O + L-cystathionine dizwitterion <=> NH4(+) + 2-oxobutanoate + L-cysteine zwitterion  (intracellular)
   Genes: MetaCyc_GHZ7_2071_MONOMER

24. aminoacetone:oxygen oxidoreductase(deaminating), EC 1.4.3.21, 1.4.3.4
   NH4(+) + hydrogen peroxide + methylglyoxal <=> ammonioacetone + H2O + dioxygen  (intracellular)